Path2Models BMID000000141982: Inositol phosphate metabolism
Organism: Wolinella succinogenes (strain ATCC 29543 / DSM 1740 / LMG 7466 / NCTC 11488 / FDC 602W)
4 reactions and 2 genes.
The model assigns no subsystems; reactions are grouped by the KEGG pathway of their KEGG reaction, so a group may be only a fragment of its pathway. Arrows are two-way because the pipeline did not curate directions.

reaction | equation | compartment | EC | gene rule | PMID
D-glyceraldehyde-3-phosphate aldose-ketose-isomerase | glycerone phosphate <=> D-glyceraldehyde 3-phosphate | intracellular | 5.3.1.1 | WS0424 | -
1D-myo-Inositol 3-phosphate phosphohydrolase | H2O + 1D-myo-inositol 3-phosphate(2-) <=> myo-inositol + phosphate | intracellular | 3.1.3.25 | WS0158 | -
1D-myo-Inositol 4-phosphate phosphohydrolase | H2O + 1D-myo-inositol 4-phosphate(2-) <=> myo-inositol + phosphate | intracellular | 3.1.3.25 | WS0158 | -
1D-myo-Inositol 1-phosphate phosphohydrolase | H2O + 1D-myo-inositol 1-phosphate(2-) <=> myo-inositol + phosphate | intracellular | 3.1.3.25 | WS0158 | -